L-aspartate degradation I in Blautia producta
Subsystem of YL58 (AGStecher/OMM12-Resource), a genome-scale metabolic model of Blautia producta. It holds 7 reactions and 1 gene.

- 2-Oxoglutarate + L-Aspartate <=> L-Glutamate + Oxaloacetate in the cytosol. L-Aspartate:2-oxoglutarate aminotransferase (EC 2.6.1.1), encoded by QQQ92726_1.
- 2-Oxoglutarate + L-Phenylalanine <=> L-Glutamate + Phenylpyruvate in the cytosol. L-Phenylalanine:2-oxoglutarate aminotransferase (EC 2.6.1.1, 2.6.1.57, 2.6.1.27), encoded by QQQ92726_1.
- 2-Oxoglutarate + L-Tyrosine <=> L-Glutamate + p-hydroxyphenylpyruvate in the cytosol. L-Tyrosine:2-oxoglutarate aminotransferase (EC 2.6.1.1), encoded by QQQ92726_1.
- 2-Oxoglutarate + L-Cysteine <=> L-Glutamate + Mercaptopyruvate in the cytosol. L-Cysteine:2-oxoglutarate aminotransferase (EC 2.6.1.1), encoded by QQQ92726_1.
- 2-Oxoglutarate + L-Cysteate <=> L-Glutamate + 3-Sulfopyruvate in the cytosol. L-Cysteate:2-oxoglutarate aminotransferase (EC 2.6.1.1), encoded by QQQ92726_1.
- 2-Oxoglutarate + 3-Sulfinoalanine <=> L-Glutamate + 3-Sulfinopyruvate in the cytosol. 3-Sulfino-L-alanine:2-oxoglutarate aminotransferase (EC 2.6.1.1), encoded by QQQ92726_1.
- 2-Oxoglutarate + (2S,4R)-2-amino-4-hydroxypentanedioate <=> L-Glutamate + (2R)-2-hydroxy-4-oxopentanedioate in the cytosol. L-erythro-4-Hydroxyglutamate:2-oxoglutarate aminotransferase (EC 2.6.1.1), encoded by QQQ92726_1.